Reactions with no subsystem in Eubacterium ramulus ATCC 29099 (part 2 of 2)
Subsystem of Eubacterium_ramulus_ATCC_29099_SEED_model (Waschina/gapseqEval), a genome-scale metabolic model of Eubacterium ramulus ATCC 29099. It holds 329 reactions and 215 genes.

146. 13-methyl-3-oxo-tetra-decanoyl-ACP:NADP+ oxidoreductase, EC 1.1.1.0
   13-methyl-3-oxo-tetra-decanoyl-ACP + H+ + NADPH => 13-methyl-3-hydroxy-tetra-decanoyl-ACP + NADP  (cytosol_0)
   Genes: unknown gene

147. 13-methyl-3-hydroxy-tetra-decanoyl-ACP hydro-lyase, EC 4.2.1.0
   13-methyl-3-hydroxy-tetra-decanoyl-ACP => 13-methyl-trans-tetra-dec-2-enoyl-ACP + H2O  (cytosol_0)
   Genes: unknown gene

148. 13-methyl-trans-tetra-dec-2-enoyl-ACP:NAD+ oxidoreductase (A-specific), EC 1.3.1.0
   H+ + 13-methyl-trans-tetra-dec-2-enoyl-ACP + NADH => NAD + 13-methyl-tetra-decanoyl-ACP  (cytosol_0)
   Genes: unknown gene

149. 13-methyl-tetra-decanoyl-ACP:malonyl-[acyl-carrier-protein] C-acyltransferase (decarboxylating), EC 2.3.1.0
   Malonyl-acyl-carrierprotein- + 13-methyl-tetra-decanoyl-ACP => CO2 + ACP + 15-methyl-3-oxo-hexa-decanoyl-ACP  (cytosol_0)
   Genes: fig|1256908.6.peg.395 and fig|1256908.6.peg.2885

150. 15-methyl-3-oxo-hexa-decanoyl-ACP:NADP+ oxidoreductase, EC 1.1.1.0
   15-methyl-3-oxo-hexa-decanoyl-ACP + H+ + NADPH => 15-methyl-3-hydroxy-hexa-decanoyl-ACP + NADP  (cytosol_0)
   Genes: unknown gene

151. 15-methyl-3-hydroxy-hexa-decanoyl-ACP hydro-lyase, EC 4.2.1.0
   15-methyl-3-hydroxy-hexa-decanoyl-ACP => 15-methyl-trans-hexa-dec-2-enoyl-ACP + H2O  (cytosol_0)
   Genes: unknown gene

152. 15-methyl-trans-hexa-dec-2-enoyl-ACP:NADP+ oxidoreductase (A-specific), EC 1.3.1.0
   H+ + NADPH + 15-methyl-trans-hexa-dec-2-enoyl-ACP => NADP + 15-methyl-hexa-decanoyl-ACP  (cytosol_0)
   Genes: unknown gene

153. 4-methyl-3-oxo-hexanoyl-ACP:NADP+ oxidoreductase, EC 1.1.1.0
   NADPH + 4-methyl-3-oxo-hexanoyl-ACP + H+ => NADP + 4-methyl-3-hydroxy-hexanoyl-ACP  (cytosol_0)
   Genes: unknown gene

154. 4-methyl-3-hydroxy-hexanoyl-ACP hydro-lyase, EC 4.2.1.0
   4-methyl-3-hydroxy-hexanoyl-ACP => 4-methyl-trans-hex-2-enoyl-ACP + H2O  (cytosol_0)
   Genes: unknown gene

155. 4-methyl-trans-hex-2-enoyl-ACP:NADP+ oxidoreductase (A-specific), EC 1.3.1.0
   NADPH + 4-methyl-trans-hex-2-enoyl-ACP + H+ => NADP + 4-methyl-hexanoyl-ACP  (cytosol_0)
   Genes: unknown gene

156. 4-methyl-hexanoyl-ACP:malonyl-[acyl-carrier-protein] C-acyltransferase (decarboxylating), EC 2.3.1.0
   Malonyl-acyl-carrierprotein- + 4-methyl-hexanoyl-ACP => CO2 + ACP + 6-methyl-3-oxo-octanoyl-ACP  (cytosol_0)
   Genes: fig|1256908.6.peg.2885 and fig|1256908.6.peg.395

157. 6-methyl-3-oxo-octanoyl-ACP:NADP+ oxidoreductase, EC 1.1.1.0
   NADPH + H+ + 6-methyl-3-oxo-octanoyl-ACP => NADP + 6-methyl-3-hydroxy-octanoyl-ACP  (cytosol_0)
   Genes: unknown gene

158. 6-methyl-3-hydroxy-octanoyl-ACP hydro-lyase, EC 4.2.1.0
   6-methyl-3-hydroxy-octanoyl-ACP => H2O + 6-methyl-trans-oct-2-enoyl-ACP  (cytosol_0)
   Genes: unknown gene

159. 6-methyl-trans-oct-2-enoyl-ACP:NAD+ oxidoreductase (A-specific), EC 1.3.1.0
   NADH + H+ + 6-methyl-trans-oct-2-enoyl-ACP => NAD + 6-methyl-octanoyl-ACP  (cytosol_0)
   Genes: unknown gene

160. 6-methyl-octanoyl-ACP:malonyl-[acyl-carrier-protein] C-acyltransferase (decarboxylating), EC 2.3.1.0
   Malonyl-acyl-carrierprotein- + 6-methyl-octanoyl-ACP => CO2 + ACP + 8-methyl-3-oxo-decanoyl-ACP  (cytosol_0)
   Genes: fig|1256908.6.peg.2885 and fig|1256908.6.peg.395

161. 8-methyl-3-oxo-decanoyl-ACP:NADP+ oxidoreductase, EC 1.1.1.0
   H+ + 8-methyl-3-oxo-decanoyl-ACP + NADPH => 8-methyl-3-hydroxy-decanoyl-ACP + NADP  (cytosol_0)
   Genes: unknown gene

162. 8-methyl-3-hydroxy-decanoyl-ACP hydro-lyase, EC 4.2.1.0
   8-methyl-3-hydroxy-decanoyl-ACP => 8-methyl-trans-dec-2-enoyl-ACP + H2O  (cytosol_0)
   Genes: unknown gene

163. 8-methyl-trans-dec-2-enoyl-ACP:NAD+ oxidoreductase (A-specific), EC 1.3.1.0
   8-methyl-trans-dec-2-enoyl-ACP + NADH + H+ => NAD + 8-methyl-decanoyl-ACP  (cytosol_0)
   Genes: unknown gene

164. 8-methyl-decanoyl-ACP:malonyl-[acyl-carrier-protein] C-acyltransferase (decarboxylating), EC 2.3.1.0
   Malonyl-acyl-carrierprotein- + 8-methyl-decanoyl-ACP => CO2 + ACP + 10-methyl-3-oxo-dodecanoyl-ACP  (cytosol_0)
   Genes: fig|1256908.6.peg.395 and fig|1256908.6.peg.2885

165. 10-methyl-3-oxo-dodecanoyl-ACP:NADP+ oxidoreductase, EC 1.1.1.0
   NADPH + 10-methyl-3-oxo-dodecanoyl-ACP + H+ => NADP + 10-methyl-3-hydroxy-dodecanoyl-ACP  (cytosol_0)
   Genes: unknown gene

166. 10-methyl-3-hydroxy-dodecanoyl-ACP hydro-lyase, EC 4.2.1.0
   10-methyl-3-hydroxy-dodecanoyl-ACP => 10-methyl-trans-dodec-2-enoyl-ACP + H2O  (cytosol_0)
   Genes: unknown gene

167. 10-methyl-trans-dodec-2-enoyl-ACP:NADP+ oxidoreductase (A-specific), EC 1.3.1.0
   H+ + NADPH + 10-methyl-trans-dodec-2-enoyl-ACP => 10-methyl-dodecanoyl-ACP + NADP  (cytosol_0)
   Genes: unknown gene

168. 10-methyl-dodecanoyl-ACP:malonyl-[acyl-carrier-protein] C-acyltransferase (decarboxylating), EC 2.3.1.0
   Malonyl-acyl-carrierprotein- + 10-methyl-dodecanoyl-ACP => CO2 + ACP + 12-methyl-3-oxo-tetra-decanoyl-ACP  (cytosol_0)
   Genes: fig|1256908.6.peg.395 and fig|1256908.6.peg.2885

169. 12-methyl-3-oxo-tetra-decanoyl-ACP:NADP+ oxidoreductase, EC 1.1.1.0
   H+ + 12-methyl-3-oxo-tetra-decanoyl-ACP + NADPH => NADP + 12-methyl-3-hydroxy-tetra-decanoyl-ACP  (cytosol_0)
   Genes: unknown gene

170. 12-methyl-3-hydroxy-tetra-decanoyl-ACP hydro-lyase, EC 4.2.1.0
   12-methyl-3-hydroxy-tetra-decanoyl-ACP => 12-methyl-trans-tetra-dec-2-enoyl-ACP + H2O  (cytosol_0)
   Genes: unknown gene

171. 12-methyl-trans-tetra-dec-2-enoyl-ACP:NAD+ oxidoreductase (A-specific), EC 1.3.1.0
   H+ + 12-methyl-trans-tetra-dec-2-enoyl-ACP + NADH => NAD + 12-methyl-tetra-decanoyl-ACP  (cytosol_0)
   Genes: unknown gene

172. 12-methyl-tetra-decanoyl-ACP:malonyl-[acyl-carrier-protein] C-acyltransferase (decarboxylating), EC 2.3.1.0
   Malonyl-acyl-carrierprotein- + 12-methyl-tetra-decanoyl-ACP => CO2 + ACP + 14-methyl-3-oxo-hexa-decanoyl-ACP  (cytosol_0)
   Genes: fig|1256908.6.peg.2885 and fig|1256908.6.peg.395

173. 14-methyl-3-oxo-hexa-decanoyl-ACP:NADP+ oxidoreductase, EC 1.1.1.0
   H+ + NADPH + 14-methyl-3-oxo-hexa-decanoyl-ACP => 14-methyl-3-hydroxy-hexa-decanoyl-ACP + NADP  (cytosol_0)
   Genes: unknown gene

174. 14-methyl-3-hydroxy-hexa-decanoyl-ACP hydro-lyase, EC 4.2.1.0
   14-methyl-3-hydroxy-hexa-decanoyl-ACP => 14-methyl-trans-hexa-dec-2-enoyl-ACP + H2O  (cytosol_0)
   Genes: unknown gene

175. 14-methyl-trans-hexa-dec-2-enoyl-ACP:NADP+ oxidoreductase (A-specific), EC 1.3.1.0
   H+ + 14-methyl-trans-hexa-dec-2-enoyl-ACP + NADPH => NADP + 14-methyl-hexa-decanoyl-ACP  (cytosol_0)
   Genes: unknown gene

176. DNA replication
   => DNA replication  (cytosol_0)
   Genes: unknown gene and fig|1256908.6.peg.2671 and fig|1256908.6.peg.1302 and fig|1256908.6.peg.566 and fig|1256908.6.peg.2670 and fig|1256908.6.peg.1924 and fig|1256908.6.peg.2775 and unknown gene and fig|1256908.6.peg.648 and fig|1256908.6.peg.649 and unknown gene and fig|1256908.6.peg.1071 and unknown gene and fig|1256908.6.peg.157 and (fig|1256908.6.peg.2949 or fig|1256908.6.peg.1449 or fig|1256908.6.peg.1092) and (fig|1256908.6.peg.652 or fig|1256908.6.peg.3335) and fig|1256908.6.peg.653 and (fig|1256908.6.peg.736 or fig|1256908.6.peg.904) and fig|1256908.6.peg.2395 and fig|1256908.6.peg.2125 and unknown genes and fig|1256908.6.peg.400

177. aminopeptidase, EC 3.4.13.18
   H2O + gly-asp-L <=> Glycine + L-Aspartate  (cytosol_0)
   Genes: fig|1256908.6.peg.1975

178. Gly-Phe aminopeptidase, EC 3.4.11.2
   H2O + Gly-Phe <=> Glycine + L-Phenylalanine  (cytosol_0)
   Genes: fig|1256908.6.peg.1975

179. aminopeptidase, EC 3.4.13.18
   H2O + L-alanylglycine <=> Glycine + L-Alanine  (cytosol_0)
   Genes: fig|1256908.6.peg.1975

180. Gly-Try aminopeptidase, EC 3.4.11.2
   H2O + Gly-Tyr <=> Glycine + L-Tyrosine  (cytosol_0)
   Genes: fig|1256908.6.peg.1975

181. aminopeptidase, EC 3.4.13.18
   H2O + Gly-Gln <=> Glycine + L-Glutamine  (cytosol_0)
   Genes: fig|1256908.6.peg.1975

182. Gly-Cys aminopeptidase, EC 3.4.11.2
   H2O + Gly-Cys <=> Glycine + L-Cysteine  (cytosol_0)
   Genes: fig|1256908.6.peg.1975

183. methionyl aminopeptidase
   H2O + gly-glu-L <=> L-Glutamate + Glycine  (cytosol_0)
   Genes: fig|1256908.6.peg.1975

184. 10-Formyltetrahydrofolate:L-glutamate ligase (ADP-forming), EC 6.3.2.12, 6.3.2.17
   ATP + L-Glutamate + 10-Formyltetrahydrofolate => ADP + Phosphate + H+ + 10-Formyl-THF-L-glutamate  (cytosol_0)
   Genes: (fig|1256908.6.peg.3516 or fig|1256908.6.peg.2173) and (fig|1256908.6.peg.2173 or fig|1256908.6.peg.3516)

185. methionyl aminopeptidase
   H2O + ala-L-glu-L <=> L-Glutamate + L-Alanine  (cytosol_0)
   Genes: fig|1256908.6.peg.1975

186. 4-Hydroxy-L-glutamate:2-oxoglutarate aminotransferase, EC 2.6.1.23
   2-Oxoglutarate + 4-Hydroxy-L-glutamate <=> L-Glutamate + 4-Hydroxy-2-oxoglutarate  (cytosol_0)
   Genes: fig|1256908.6.peg.3060 or fig|1256908.6.peg.1612 or fig|1256908.6.peg.1555 or fig|1256908.6.peg.417 or fig|1256908.6.peg.1936

187. ATP:L-glutamate 1-phosphotransferase, EC 2.7.2.13
   ATP + L-Glutamate + H+ <=> ADP + L-Glutamyl 1-phosphate  (cytosol_0)
   Genes: fig|1256908.6.peg.814

188. methionyl aminopeptidase
   H2O + ala-L-Thr-L <=> L-Alanine + L-Threonine  (cytosol_0)
   Genes: fig|1256908.6.peg.1975

189. aminopeptidase, EC 3.4.13.18
   H2O + Ala-Gln <=> L-Alanine + L-Glutamine  (cytosol_0)
   Genes: fig|1256908.6.peg.1975

190. aminopeptidase, EC 3.4.13.18
   H2O + ala-L-asp-L <=> L-Alanine + L-Aspartate  (cytosol_0)
   Genes: fig|1256908.6.peg.1975

191. aminopeptidase, EC 3.4.13.18
   H2O + Ala-His <=> L-Alanine + L-Histidine  (cytosol_0)
   Genes: fig|1256908.6.peg.1975

192. methionyl aminopeptidase
   H2O + H+ + met-L-ala-L <=> L-Alanine + L-Methionine  (cytosol_0)
   Genes: fig|1256908.6.peg.1975

193. aminopeptidase, EC 3.4.13.18
   H2O + Gly-Met <=> Glycine + L-Methionine  (cytosol_0)
   Genes: fig|1256908.6.peg.1975

194. Gly-Leu aminopeptidase, EC 3.4.11.2
   H2O + Gly-Leu <=> Glycine + L-Leucine  (cytosol_0)
   Genes: fig|1256908.6.peg.1975

195. Glycodeoxycholate amidohydrolase, EC 3.5.1.24
   H2O + Glycodeoxycholate <=> Glycine + Deoxycholate  (cytosol_0)
   Genes: fig|1256908.6.peg.394 or fig|1256908.6.peg.1134

196. methionyl aminopeptidase
   H2O + gly-asn-L <=> Glycine + L-Asparagine  (cytosol_0)
   Genes: fig|1256908.6.peg.1975

197. Taurodeoxycholate amidohydrolase, EC 3.5.1.24
   H2O + Taurodeoxycholate <=> Taurine + Deoxycholate  (cytosol_0)
   Genes: fig|1256908.6.peg.1134 or fig|1256908.6.peg.394

198. L-Histidinol:NAD+ oxidoreductase, EC 1.1.1.23
   H2O + 2 NAD + L-Histidinol <=> 2 NADH + 3 H+ + L-Histidine  (cytosol_0)
   Genes: fig|1256908.6.peg.1325

199. thiazole phosphate synthesis
   ATP + L-Tyrosine + L-Cysteine + 1-deoxy-D-xylulose5-phosphate => H2O + CO2 + PPi + AMP + L-Alanine + 2 H+ + 4-Methyl-5--2-phosphoethyl-thiazole + 4-Hydroxy-benzylalcohol  (cytosol_0)
   Genes: unknown genes and (fig|1256908.6.peg.2318 or fig|1256908.6.peg.810 or fig|1256908.6.peg.2570 or fig|1256908.6.peg.1850) and fig|1256908.6.peg.1829

200. ATP:guanidinoethyyl-methyl-phosphate phosphotransferase, EC 2.7.3.7
   ATP + Guanidinoethyl methyl phosphate <=> ADP + H+ + N'-Phosphoguanidinoethyl methyl phosphate  (cytosol_0)
   Genes: fig|1256908.6.peg.2988

201. Deoxylimonate A-ring-lactonohydrolase, EC 3.1.1.46
   H2O + Deoxylimonate <=> H+ + Deoxylimononic acid D-ring-lactone  (cytosol_0)
   Genes: fig|1256908.6.peg.130

202. succinate dehyrdogenase
   FADH2 + Ubiquinone-8 => FAD + H+ + Ubiquinol-8  (cytosol_0)
   Genes: fig|1256908.6.peg.2366 and fig|1256908.6.peg.2365

203. isohexadecanoyl-phosphatidate cytidylyltransferase, EC 2.7.7.41
   CTP + 1,2-diisohexadecanoyl-sn-glycerol 3-phosphate <=> PPi + H+ + CDP-1,2-diisohexadecanoylglycerol  (cytosol_0)
   Genes: fig|1256908.6.peg.1767

204. rxn03463, EC 2.4.99.8
   CMP-N-acetylneuraminate + GT1a <=> CMP + H+ + GQ1  (cytosol_0)
   Genes: fig|1256908.6.peg.2457

205. Acylneuraminyl hydrolase, EC 3.2.1.18
   Neu5Ac + GT1b <=> H2O + GQ1  (cytosol_0)
   Genes: fig|1256908.6.peg.3257

206. Lactose galactohydrolase, EC 3.2.1.108, 3.2.1.23
   H2O + LACT <=> D-Glucose + Galactose  (cytosol_0)
   Genes: (fig|1256908.6.peg.2745 or fig|1256908.6.peg.1219 or fig|1256908.6.peg.2129 or fig|1256908.6.peg.835 or fig|1256908.6.peg.1234 or fig|1256908.6.peg.1652 or fig|1256908.6.peg.1205) or (fig|1256908.6.peg.2129 or fig|1256908.6.peg.2745 or fig|1256908.6.peg.1219 or fig|1256908.6.peg.1205 or fig|1256908.6.peg.835 or fig|1256908.6.peg.1234 or fig|1256908.6.peg.1652)

207. Maltodextrin glucosidase (maltopentaose)
   H2O + Maltopentaose <=> D-Glucose + Maltotetraose  (cytosol_0)
   Genes: fig|1256908.6.peg.254

208. Maltodextrin glucosidase (maltohexaose)
   H2O + Maltohexaose <=> D-Glucose + Maltopentaose  (cytosol_0)
   Genes: fig|1256908.6.peg.254

209. Maltodextrin glucosidase (maltotetraose)
   H2O + Maltotetraose <=> D-Glucose + Amylotriose  (cytosol_0)
   Genes: fig|1256908.6.peg.254

210. D glucose aldose ketose isomerase, EC 5.3.1.5
   D-Glucose <=> D-Fructose  (cytosol_0)
   Genes: fig|1256908.6.peg.3245

211. ATP:D-fructose 6-phosphotransferase, EC 2.7.1.1, 2.7.1.4
   ATP + D-Fructose <=> ADP + H+ + D-fructose-6-phosphate  (cytosol_0)
   Genes: fig|1256908.6.peg.2354 or fig|1256908.6.peg.3058

212. D mannose 6 phosphate aldose ketose isomerase, EC 5.3.1.8
   D-mannose-6-phosphate <=> D-fructose-6-phosphate  (cytosol_0)
   Genes: fig|1256908.6.peg.3142

213. D glucose 6 phosphate aldose ketose isomerase, EC 5.3.1.9
   D-glucose-6-phosphate <=> D-fructose-6-phosphate  (cytosol_0)
   Genes: fig|1256908.6.peg.3245

214. Maltodextrin glucosidase (maltoheptaose)
   H2O + Maltoheptaose <=> D-Glucose + Maltohexaose  (cytosol_0)
   Genes: fig|1256908.6.peg.254

215. beta-glucosidase (methyl-alpha-D-glucoside), EC 3.2.1.21
   H2O + alpha-Methyl-D-glucoside <=> D-Glucose + Methanol  (cytosol_0)
   Genes: fig|1256908.6.peg.3257

216. beta-glucosidase, EC 3.2.1.21
   H2O + beta-Methylglucoside <=> D-Glucose + Methanol  (cytosol_0)
   Genes: fig|1256908.6.peg.3257

217. Amylomaltase (maltohexaose), EC 2.4.1.25
   Maltose + Maltohexaose <=> D-Glucose + Maltoheptaose  (cytosol_0)
   Genes: fig|1256908.6.peg.59 or fig|1256908.6.peg.2220

218. Gal beta1 3GalNAc beta1 4Gal beta1 4Glc beta1 1Cer galactohydrolase, EC 3.2.1.23
   H2O + GA1 <=> Galactose + GA2  (cytosol_0)
   Genes: fig|1256908.6.peg.835 or fig|1256908.6.peg.1234 or fig|1256908.6.peg.1652 or fig|1256908.6.peg.1205 or fig|1256908.6.peg.2745 or fig|1256908.6.peg.1219 or fig|1256908.6.peg.2129

219. rxn06752, EC 3.2.1.18
   H2O + GM2 <=> Neu5Ac + GA2  (cytosol_0)
   Genes: fig|1256908.6.peg.3257

220. rxn06394, EC 3.2.1.18
   Neu5Ac + LacCer <=> H2O + GM3  (cytosol_0)
   Genes: fig|1256908.6.peg.3257

221. rxn03467, EC 3.2.1.18
   H2O + GT1b <=> Neu5Ac + GD1b  (cytosol_0)
   Genes: fig|1256908.6.peg.3257

222. rxn06760, EC 3.2.1.18
   Neu5Ac + GM1 <=> H2O + GD1a  (cytosol_0)
   Genes: fig|1256908.6.peg.3257

223. rxn03185, EC 2.4.99.8
   CMP-N-acetylneuraminate + GD1a <=> CMP + H+ + GT1b  (cytosol_0)
   Genes: fig|1256908.6.peg.2457

224. rxn06759, EC 2.4.99.8
   CMP-N-acetylneuraminate + GM1 <=> CMP + H+ + GD1b  (cytosol_0)
   Genes: fig|1256908.6.peg.2457

225. ATP:nucleoside-phosphate phosphotransferase, EC 2.7.4.4
   ATP + Nucleoside phosphate <=> ADP + NDP  (cytosol_0)
   Genes: fig|1256908.6.peg.1308

226. Formate:dihydrofolate ligase (ADP-forming), EC 6.3.4.17
   ATP + Formate + Dihydrofolate <=> ADP + Phosphate + 10-Formyldihydrofolate  (cytosol_0)
   Genes: fig|1256908.6.peg.2436

227. CDP-diacylglycerol synthetase (n-C14:1), EC 2.7.7.41
   CTP + 1,2-ditetradec-7-enoyl-sn-glycerol 3-phosphate <=> PPi + H+ + CDP-1,2-ditetradec-7-enoylglycerol  (cytosol_0)
   Genes: fig|1256908.6.peg.1767

228. O3 acetyl L serine thiosulfate 2 amino 2 carboxyethyltransferase reducing L cysteine forming, EC 2.5.1.47, 2.5.1.49
   H2S2O3 + O-Acetyl-L-serine + trdrd => Acetate + H+ + Sulfite + L-Cysteine + trdox  (cytosol_0)
   Genes: fig|1256908.6.peg.1807

229. citrate oxaloacetate lyase forming acetate from the pro S carboxymethyl group of citrate, EC 4.1.3.6
   Citrate <=> Acetate + Oxaloacetate  (cytosol_0)
   Genes: fig|1256908.6.peg.1174

230. rxn02687, EC 1.1.1.379, 1.2.1.-
   NAD + (R)-Mandelate <=> NADH + H+ + Benzoylformate  (cytosol_0)
   Genes: fig|1256908.6.peg.2491

231. 4-methyl-pentanoyl-ACP:malonyl-[acyl-carrier-protein] C-acyltransferase (decarboxylating), EC 2.3.1.0
   Malonyl-acyl-carrierprotein- + 4-methyl-pentanoyl-ACP => CO2 + ACP + 6-methyl-3-oxo-heptanoyl-ACP  (cytosol_0)
   Genes: fig|1256908.6.peg.395 and fig|1256908.6.peg.2885

232. reduced riboflavin NAD plus oxidoreductase, EC 1.5.1.30, 1.5.1.41
   NADH + 2 H+ + Riboflavin <=> NAD + Reduced riboflavin  (cytosol_0)
   Genes: fig|1256908.6.peg.1776

233. NAD kinase (dTTP), EC 2.7.1.23
   NAD + TTP <=> NADP + H+ + dTDP  (cytosol_0)
   Genes: fig|1256908.6.peg.2460

234. methionyl aminopeptidase
   H2O + gly-pro-L => Glycine + L-Proline  (cytosol_0)
   Genes: fig|1256908.6.peg.1975

235. (S)-2-methylbutanoyl-CoA:oxygen 2,3-oxidoreductase, EC 1.3.99.2
   O2 + 2 2-Methylbutyryl-CoA => 2 H2O + 2 Tiglyl-CoA  (cytosol_0)
   Genes: fig|1256908.6.peg.728

236. FACOAL150(anteiso), EC 6.2.1.3
   ATP + CoA + fa4 => PPi + AMP + fa4coa  (cytosol_0)
   Genes: fig|1256908.6.peg.2635

237. isotetradecanoyl-phosphatidate cytidylyltransferase, EC 2.7.7.41
   CTP + 1,2-diisotetradecanoyl-sn-glycerol 3-phosphate <=> PPi + H+ + CDP-1,2-diisotetradecanoylglycerol  (cytosol_0)
   Genes: fig|1256908.6.peg.1767

238. lactate oxidation, EC 1.1.2.3
   L-Lactate + Ubiquinone-8 => Pyruvate + Ubiquinol-8  (cytosol_0)
   Genes: fig|1256908.6.peg.2934 or fig|1256908.6.peg.2653

239. 6-methyl-heptanoyl-ACP:malonyl-[acyl-carrier-protein] C-acyltransferase (decarboxylating), EC 2.3.1.0
   Malonyl-acyl-carrierprotein- + 6-methyl-heptanoyl-ACP => CO2 + ACP + 8-methyl-3-oxo-nonanoyl-ACP  (cytosol_0)
   Genes: fig|1256908.6.peg.2885 and fig|1256908.6.peg.395

240. Biuret amidohydrolase, EC 3.5.1.84
   H2O + H+ + Biuret <=> CO2 + NH3 + Urea  (cytosol_0)
   Genes: fig|1256908.6.peg.2124

241. D ribose aldose ketose isomerase, EC 5.3.1.20
   D-Ribose <=> D-Ribulose  (cytosol_0)
   Genes: fig|1256908.6.peg.2787

242. Undecaprenyl-diphospho-N-acetylmuramoyl-(N-acetylglucosamine)-, EC 6.3.1.2
   ATP + NH3 + Undecaprenyl-diphospho-N-acetylmuramoyl-(N-acetylglucosamine)-L-alanyl-D-glutamyl-L-lysyl-D-alanyl-D-alanine => ADP + Phosphate + H+ + Undecaprenyl-diphospho-N-acetylmuramoyl-(N-acetylglucosamine)-L-alanyl-D-glutaminyl-L-lysyl-D-alanyl-D-alanine  (cytosol_0)
   Genes: fig|1256908.6.peg.2971

243. guanylate kinase (GMP:dATP)
   H+ + dATP + GMP <=> GDP + dADP  (cytosol_0)
   Genes: fig|1256908.6.peg.1308

244. acyl-CoA dehydrogenase (octanoyl-CoA)
   NADH + H+ + (2E)-Octenoyl-CoA => NAD + Octanoyl-CoA  (cytosol_0)
   Genes: fig|1256908.6.peg.728

245. Isomaltose 6-alpha-D-glucanohydrolase, EC 3.2.1.10
   H2O + Brachiose => 2 D-Glucose  (cytosol_0)
   Genes: fig|1256908.6.peg.254

246. RNA transcription
   => RNA transcription  (cytosol_0)
   Genes: fig|1256908.6.peg.856 and fig|1256908.6.peg.2683 and unknown genes and fig|1256908.6.peg.2394 and fig|1256908.6.peg.3208 and fig|1256908.6.peg.1967 and unknown gene and fig|1256908.6.peg.3207 and fig|1256908.6.peg.655

247. Lysophospholipase L1 (2-acylglycerophosphotidate, n-C14:1) (periplasm), EC 3.1.1.5
   H2O + 1-tetradec-7-enoyl-sn-glycerol 3-phosphate => 2 H+ + Glycerol-3-phosphate + tetradecenoate  (cytosol_0)
   Genes: fig|1256908.6.peg.130 or fig|1256908.6.peg.2176

248. N-Methylhexanamide amidohydrolase, EC 3.5.1.39
   H2O + N-Methylhexanamide <=> Methanamine + Hexanoate  (cytosol_0)
   Genes: fig|1256908.6.peg.50

249. CDP-diacylglycerol synthetase (n-C12:0), EC 2.7.7.41
   CTP + 1,2-didodecanoyl-sn-glycerol 3-phosphate <=> PPi + H+ + CDP-1,2-didodecanoylglycerol  (cytosol_0)
   Genes: fig|1256908.6.peg.1767

250. UDP glucose 1 2 diacyl 3 O alpha D glucopyranosyl sn glycerol 1 2 glucosyltransferase, EC 2.4.1.208
   UDP-glucose + 1,2-Diacyl-3-O-(alpha-D-glucopyranosyl)-sn-glycerol <=> UDP + Glcalpha1->2Glcalpha1->3acyl2Gro  (cytosol_0)
   Genes: fig|1256908.6.peg.428

251. aminopeptidase, EC 3.4.13.18
   H2O + Ala-Leu => L-Alanine + L-Leucine  (cytosol_0)
   Genes: fig|1256908.6.peg.1975

252. GDPglucose:D-glucose-6-phosphate 1-alpha-D-glucosyltransferase, EC 2.4.1.36
   D-glucose-6-phosphate + GDP-glucose <=> GDP + Trehalose 6-phosphate  (cytosol_0)
   Genes: fig|1256908.6.peg.2355

253. acyl-CoA dehydrogenase (tetradecanoyl-CoA)
   NADH + H+ + (2E)-Tetradecenoyl-CoA => NAD + Myristoyl-CoA  (cytosol_0)
   Genes: fig|1256908.6.peg.728

254. FACOAL170(anteiso), EC 6.2.1.3
   ATP + CoA + fa12 => PPi + AMP + fa12coa  (cytosol_0)
   Genes: fig|1256908.6.peg.2635

255. Protein biosynthesis
   => Protein biosynthesis  (cytosol_0)
   Genes: fig|1256908.6.peg.2419 and unknown gene and fig|1256908.6.peg.1758 and fig|1256908.6.peg.1091 and fig|1256908.6.peg.1983 and fig|1256908.6.peg.1989 and fig|1256908.6.peg.1545 and fig|1256908.6.peg.2716 and fig|1256908.6.peg.1819 and unknown gene and fig|1256908.6.peg.1982 and fig|1256908.6.peg.3113 and unknown gene and fig|1256908.6.peg.975 and fig|1256908.6.peg.2791 and fig|1256908.6.peg.236 and fig|1256908.6.peg.2377 and fig|1256908.6.peg.1544 and fig|1256908.6.peg.1970 and fig|1256908.6.peg.2617 and fig|1256908.6.peg.1990 and unknown gene and fig|1256908.6.peg.1968 and fig|1256908.6.peg.654 and fig|1256908.6.peg.1994 and fig|1256908.6.peg.3517 and fig|1256908.6.peg.3205 and fig|1256908.6.peg.1991 and fig|1256908.6.peg.1267 and fig|1256908.6.peg.457 and fig|1256908.6.peg.1978 and fig|1256908.6.peg.1337 and fig|1256908.6.peg.1160 and fig|1256908.6.peg.2112 and fig|1256908.6.peg.1996 and fig|1256908.6.peg.2123 and fig|1256908.6.peg.2835 and fig|1256908.6.peg.1096 and fig|1256908.6.peg.1981 and fig|1256908.6.peg.3115 and fig|1256908.6.peg.1757 and fig|1256908.6.peg.182 and fig|1256908.6.peg.2777 and fig|1256908.6.peg.1969 and fig|1256908.6.peg.1986 and fig|1256908.6.peg.3206 and (fig|1256908.6.peg.1161 or fig|1256908.6.peg.3116) and fig|1256908.6.peg.1995 and fig|1256908.6.peg.1335 and fig|1256908.6.peg.1972 and fig|1256908.6.peg.1093 and fig|1256908.6.peg.1984 and fig|1256908.6.peg.3210 and fig|1256908.6.peg.386 and fig|1256908.6.peg.1998 and fig|1256908.6.peg.3462 and fig|1256908.6.peg.1987 and fig|1256908.6.peg.180 and fig|1256908.6.peg.1966 and fig|1256908.6.peg.2839 and fig|1256908.6.peg.3211 and fig|1256908.6.peg.1993 and fig|1256908.6.peg.1997 and fig|1256908.6.peg.3215 and fig|1256908.6.peg.456 and fig|1256908.6.peg.559 and fig|1256908.6.peg.2675 and fig|1256908.6.peg.3114 and fig|1256908.6.peg.3478 and fig|1256908.6.peg.1980 and fig|1256908.6.peg.1992 and fig|1256908.6.peg.1979 and fig|1256908.6.peg.1839 and fig|1256908.6.peg.1988 and fig|1256908.6.peg.486 and fig|1256908.6.peg.2083 and fig|1256908.6.peg.1985

256. 12-methyl-tridecanoyl-ACP:malonyl-[acyl-carrier-protein] C-acyltransferase (decarboxylating), EC 2.3.1.0
   Malonyl-acyl-carrierprotein- + 12-methyl-tridecanoyl-ACP => CO2 + ACP + 14-methyl-3-oxo-pentadecanoyl-ACP  (cytosol_0)
   Genes: fig|1256908.6.peg.2885 and fig|1256908.6.peg.395

257. CDP-diacylglycerol synthetase (n-C16:1), EC 2.7.7.41
   CTP + 1,2-dihexadec-9-enoyl-sn-glycerol 3-phosphate <=> PPi + H+ + CDP-1,2-dihexadec-9-enoylglycerol  (cytosol_0)
   Genes: fig|1256908.6.peg.1767

258. anteisopentadecanoyl-phosphatidate cytidylyltransferase, EC 2.7.7.41
   CTP + 1,2-dianteisopentadecanoyl-sn-glycerol 3-phosphate <=> PPi + H+ + CDP-1,2-dianteisopentadecanoylglycerol  (cytosol_0)
   Genes: fig|1256908.6.peg.1767

259. Lysophospholipase L2 (2-acylglycerophosphoglycerol, n-C14:1), EC 3.1.1.5
   H2O + 2-Acyl-sn-glycero-3-phosphoglycerol tetradec-7-enoyl => H+ + Glycerophosphoglycerol + tetradecenoate  (cytosol_0)
   Genes: fig|1256908.6.peg.130 or fig|1256908.6.peg.2176

260. acyl-CoA dehydrogenase (hexadecanoyl-CoA)
   NADH + H+ + (2E)-Hexadecenoyl-CoA => NAD + Palmitoyl-CoA  (cytosol_0)
   Genes: fig|1256908.6.peg.728

261. Sepiapterin aminohydrolase, EC 3.5.4.24
   H2O + H+ + Sepiapterin <=> NH3 + Xanthopterin-B2  (cytosol_0)
   Genes: fig|1256908.6.peg.460

262. acyl-CoA dehydrogenase (decanoyl-CoA)
   NADH + H+ + (2E)-Decenoyl-CoA => NAD + Decanoyl-CoA  (cytosol_0)
   Genes: fig|1256908.6.peg.728

263. Maltodextrin glucosidase (dextrin)
   5 H2O + Dextrin => 6 D-Glucose  (cytosol_0)
   Genes: fig|1256908.6.peg.254

264. UDPglucosamine 4-epimerase, EC 5.1.3.16
   UDP-glucosamine <=> UDP-galactosamine  (cytosol_0)
   Genes: fig|1256908.6.peg.2445 or fig|1256908.6.peg.827

265. O-Acylcarnitine acylhydrolase, EC 3.1.1.28
   H2O + O-Acylcarnitine <=> Carboxylic acid + H+ + Carnitine  (cytosol_0)
   Genes: fig|1256908.6.peg.2813

266. rxn07056, EC 3.5.1.1, 3.5.1.12, 3.5.1.19
   H2O + Amide <=> NH3 + Carboxylic acid  (cytosol_0)
   Genes: fig|1256908.6.peg.949

267. ATP:erythritol 4-phosphotransferase, EC 2.7.1.27
   ATP + Phycite <=> ADP + D-Erythritol 4-phosphate  (cytosol_0)
   Genes: fig|1256908.6.peg.2148

268. 3-Oxooctodecanoyl-ACP:malonyl-[acyl-carrier-protein] C-acyltransferase (decarboxylating), EC 2.3.1.0
   hexadecanoyl-acp + Malonyl-acyl-carrierprotein- => CO2 + ACP + 3-Oxooctodecanoyl-ACP  (cytosol_0)
   Genes: fig|1256908.6.peg.395 and fig|1256908.6.peg.2885

269. rxn04132
   H2O + 5-Hydroxyisourate => CO2 + H+ + (R)-Allantoin  (cytosol_0)
   Genes: unknown gene

270. Lysophospholipase L2 (2-acylglycerophosphoethanolamine, n-C14:1), EC 3.1.1.5
   H2O + 2-Acyl-sn-glycero-3-phosphoethanolamine tetradec-7-enoyl => H+ + Glycerophosphoethanolamine + tetradecenoate  (cytosol_0)
   Genes: fig|1256908.6.peg.130 or fig|1256908.6.peg.2176

271. cyclic-imide amidohydrolase (decyclicizing), EC 3.5.2.16
   H2O + Maleimide <=> H+ + Maleamate  (cytosol_0)
   Genes: fig|1256908.6.peg.2323

272. ATP:protein-L-histidine N(pi)-phosphotransferase, EC 2.7.13.1
   ATP + Protein histidine <=> ADP + H+ + Protein N-pros-phosphohistidine  (cytosol_0)
   Genes: fig|1256908.6.peg.235

273. FACOAL140(ISO), EC 6.2.1.3
   ATP + CoA + fa1 => PPi + AMP + fa1coa  (cytosol_0)
   Genes: fig|1256908.6.peg.2635

274. CDP-diacylglycerol synthetase (n-C18:1), EC 2.7.7.41
   CTP + 1,2-dioctadec-11-enoyl-sn-glycerol 3-phosphate <=> PPi + H+ + CDP-1,2-dioctadec-11-enoylglycerol  (cytosol_0)
   Genes: fig|1256908.6.peg.1767

275. rxn06750, EC 2.4.99.8
   CMP-N-acetylneuraminate + GM2 <=> CMP + H+ + GD2  (cytosol_0)
   Genes: fig|1256908.6.peg.2457

276. CDP-diacylglycerol synthetase (n-C16:0), EC 2.7.7.41
   CTP + 1,2-dihexadecanoyl-sn-glycerol 3-phosphate <=> PPi + H+ + CDP-1,2-dihexadecanoylglycerol  (cytosol_0)
   Genes: fig|1256908.6.peg.1767

277. Glycolate oxidase
   Glycolate + Ubiquinone-8 <=> Glyoxalate + Ubiquinol-8  (cytosol_0)
   Genes: unknown gene and fig|1256908.6.peg.2068 and unknown gene

278. PPTT, EC 2.5.1.-, 2.5.1.33
   Isopentenyldiphosphate + pendp => PPi + H+ + all-trans-Hexaprenyl diphosphate  (cytosol_0)
   Genes: fig|1256908.6.peg.3508

279. trans-hexaprenyltranstransferase, EC 2.5.1.-, 2.5.1.30
   Isopentenyldiphosphate + all-trans-Hexaprenyl diphosphate => PPi + H+ + all-trans-Heptaprenyl diphosphate  (cytosol_0)
   Genes: unknown gene and fig|1256908.6.peg.3508

280. rxn12008, EC 2.5.1.-
   all-trans-Heptaprenyl diphosphate + Isopentenyldiphosphate => PPi + Farnesylfarnesylgeraniol + H+  (cytosol_0)
   Genes: unknown gene

281. [Protein]-L-serine epimerase, EC 5.1.1.16
   Protein serine <=> [Protein]-D-serine  (cytosol_0)
   Genes: fig|1256908.6.peg.383

282. FACOAL170(ISO), EC 6.2.1.3
   ATP + CoA + fa11 => PPi + AMP + fa11coa  (cytosol_0)
   Genes: fig|1256908.6.peg.2635

283. cyclic 2,3-diphosphoglycerate synthase, EC 4.6.1.-
   ATP + DPG <=> ADP + Phosphate + H+ + cDPG  (cytosol_0)
   Genes: fig|1256908.6.peg.1841

284. CMP N acetylneuraminate alpha N acetylneuraminyl 2 3 beta D galactoside alpha 2 8 N acetylneuraminyltransferase, EC 2.4.99.8
   CMP-N-acetylneuraminate + alpha-N-Acetylneuraminyl-2,3-beta-D-galactosyl-R <=> CMP + H+ + alpha-N-Acetylneuraminyl-2,8-alpha-N-acetylneuraminyl-2,3-beta-D- galactosyl-R  (cytosol_0)
   Genes: fig|1256908.6.peg.2457

285. Lysophospholipase L1 (2-acylglycerophosphoethanolamine, n-C18:0) (periplasm), EC 3.1.1.5
   H2O + H+ + L-2-Lysophosphatidylethanolamine => Glycerophosphoethanolamine + ocdca  (cytosol_0)
   Genes: fig|1256908.6.peg.130 or fig|1256908.6.peg.2176

286. S-Methyl-3-phospho-1-thio-D-glycerate phosphohydrolase, EC 3.1.3.14
   H2O + S-Methyl-3-phospho-1-thio-D-glycerate <=> Phosphate + H+ + S-Methyl-1-thio-D-glycerate  (cytosol_0)
   Genes: fig|1256908.6.peg.2039

287. Lysolecithin 2,3-acylmutase, EC 5.4.1.1
   3-Lysolecithin <=> 2-Lysolecithin  (cytosol_0)
   Genes: fig|1256908.6.peg.567 or fig|1256908.6.peg.3358

288. FACOAL150(ISO), EC 6.2.1.3
   ATP + CoA + fa3 => PPi + AMP + fa3coa  (cytosol_0)
   Genes: fig|1256908.6.peg.2635

289. isopentadecanoyl-phosphatidate cytidylyltransferase, EC 2.7.7.41
   CTP + 1,2-diisopentadecanoyl-sn-glycerol 3-phosphate <=> PPi + H+ + CDP-1,2-diisopentadecanoylglycerol  (cytosol_0)
   Genes: fig|1256908.6.peg.1767

290. Lysophospholipase L2 (2-acylglycerophosphotidate, n-C14:1), EC 3.1.1.5
   H2O + 2-tetradec-7-enoyl-sn-glycerol 3-phosphate => 2 H+ + Glycerol-3-phosphate + tetradecenoate  (cytosol_0)
   Genes: fig|1256908.6.peg.130 or fig|1256908.6.peg.2176

291. Undecaprenyl-diphospho-N-acetylmuramoyl-(N-acetylglucosamine)-, EC 6.3.1.2
   ATP + NH3 + Undecaprenyl-diphospho-N-acetylmuramoyl--N-acetylglucosamine-L-ala-D-glu-meso-2-6-diaminopimeloyl-D-ala-D-ala => ADP + Phosphate + H+ + Undecaprenyl-diphospho-N-acetylmuramoyl-(N-acetylglucosamine)-L-alanyl-D-glutaminyl-meso-2,6-diaminopimeloyl-D-alanyl-D-alanine  (cytosol_0)
   Genes: fig|1256908.6.peg.2971

292. acyl-CoA dehydrogenase (dodecanoyl-CoA)
   NADH + H+ + (2E)-Dodecenoyl-CoA => NAD + Lauroyl-CoA  (cytosol_0)
   Genes: fig|1256908.6.peg.728

293. adenylate kinase (Inorganic triphosphate)
   AMP + Triphosphate <=> ADP + PPi  (cytosol_0)
   Genes: fig|1256908.6.peg.1976

294. rxn04133
   H2O + 5-Hydroxyisourate => CO2 + H+ + Allantoin  (cytosol_0)
   Genes: unknown gene

295. 8-methyl-nonanoyl-ACP:malonyl-[acyl-carrier-protein] C-acyltransferase (decarboxylating), EC 2.3.1.0
   Malonyl-acyl-carrierprotein- + 8-methyl-nonanoyl-ACP => CO2 + ACP + 10-methyl-3-oxo-undecanoyl-ACP  (cytosol_0)
   Genes: fig|1256908.6.peg.395 and fig|1256908.6.peg.2885

296. hydrogen peroxide reductase (thioredoxin), EC 1.11.1.-
   H2O2 + trdrd => 2 H2O + trdox  (cytosol_0)
   Genes: fig|1256908.6.peg.111

297. Cystathionine L-homocysteine-lyase (deaminating), EC 4.4.1.8
   H2O + Cystathionine => NH3 + Pyruvate + Homocysteine  (cytosol_0)
   Genes: fig|1256908.6.peg.808

298. CDP-diacylglycerol synthetase (n-C14:0), EC 2.7.7.41
   CTP + 1,2-ditetradecanoyl-sn-glycerol 3-phosphate <=> PPi + H+ + CDP-1,2-ditetradecanoylglycerol  (cytosol_0)
   Genes: fig|1256908.6.peg.1767

299. S-Alkyl-L-cysteine S-oxide alkyl-sulfenate-lyase, EC 4.4.1.4
   S-Alkyl-L-cysteine S-oxide <=> Dehydroalanine + Alkyl sulfenate  (cytosol_0)
   Genes: fig|1256908.6.peg.808

300. 2 dehydropantoate formaldehyde lyase 3 methyl 2 oxobutanoate forming, EC 2.1.2.11, 4.1.2.12
   2-Dehydropantoate <=> Formaldehyde + 3-Methyl-2-oxobutanoate  (cytosol_0)
   Genes: fig|1256908.6.peg.225

301. formaldehyde:NAD+ oxidoreductase (mycothiol-formylating), EC 1.2.1.-, 1.2.1.66
   NAD + Formaldehyde + Mycothiol <=> NADH + H+ + S-Formylmycothiol  (cytosol_0)
   Genes: fig|1256908.6.peg.2491

302. 10-methyl-undecanoyl-ACP:malonyl-[acyl-carrier-protein] C-acyltransferase (decarboxylating), EC 2.3.1.0
   Malonyl-acyl-carrierprotein- + 10-methyl-undecanoyl-ACP => CO2 + ACP + 12-methyl-3-oxo-tridecanoyl-ACP  (cytosol_0)
   Genes: fig|1256908.6.peg.395 and fig|1256908.6.peg.2885

303. TECA4S
   H2O + 30 UDP-N-acetyl-D-galactosamine + 30 UDP-glucose => 30 UDP + 30 H+ + tcam + 30 UMP  (cytosol_0)
   Genes: unknown gene

304. Adenosine 3 5 bisphosphate 3 phosphohydrolase, EC 3.1.3.7
   Adenosine 3-5-bisphosphate + H2O => AMP + Phosphate  (cytosol_0)
   Genes: unknown gene

305. 2-octaprenylphenol hydroxylase
   2 2-Octaprenylphenol + O2 => 2 2-Octaprenyl-6-hydroxyphenol  (cytosol_0)
   Genes: unknown gene

306. 2-octaprenyl-6-methoxyphenol hydroxylase
   O2 + 2-Octaprenyl-6-methoxyphenol => 2-Octaprenyl-6-methoxy-1,4-benzoquinone + H2O  (cytosol_0)
   Genes: unknown gene

307. Squalene epoxidase, endoplasmic reticular (NAD)
   Squalene 2,3-oxide + NAD + H2O => H+ + NADH + Supraene + O2  (cytosol_0)
   Genes: unknown gene

308. CDP-glycerol:poly(glycerophosphate) glycerophosphotransferase, EC 2.7.8.12
   N-Acetyl-beta-D-mannosaminyl-1,4-N-acetyl-D- glucosaminyldiphosphoundecaprenol + 45 CDPglycerol => Prenol-45n teichoic acid + 45 CMP + 45 H+  (cytosol_0)
   Genes: unknown gene

309. Poly(glycerol-phosphate) alpha-glucosyltransferase, EC 2.4.1.52
   45 UDP-glucose + Prenol-45n teichoic acid => Prenol-45n teichoic acid-glucose substituted + 45 UDP  (cytosol_0)
   Genes: unknown gene

310. D-alanine-poly(phosphoribitol) ligase, EC 6.1.1.13
   45 ATP + Prenol-45n teichoic acid + 45 D-Alanine => 90 H+ + 45 AMP + Prenol-45n teichoic acid-alanine substituted + 45 PPi  (cytosol_0)
   Genes: unknown gene

311. O-Succinylbenzoyl-CoA 1,4-dihydroxy-2-naphthoate-lyase, EC 4.1.3.36
   Succinylbenzoyl-CoA => 1-4-Dihydroxy-2-naphthoate + CoA  (cytosol_0)
   Genes: unknown gene

312. iron (III) dicitrate transport via ABC system
   2 Citrate [cytosol_0] + ADP [cytosol_0] + fe3 [cytosol_0] + Phosphate [cytosol_0] + H+ [cytosol_0] => H2O [cytosol_0] + ATP [cytosol_0] + fe3 [extracellular_0] + 2 Citrate [extracellular_0]
   Genes: unknown gene

313. 2C methyl D erythritol 2 4 cyclodiphosphate dehydratase
   NADH + H+ + 2-C-methyl-D-erythritol2-4-cyclodiphosphate => 1-Hydroxy-2-methyl-2-butenyl 4-diphosphate + NAD + H2O  (cytosol_0)
   Genes: unknown gene

314. menaquinone biosynthesis protein related, EC 2.5.1.64, 4.1.1.71, 4.1.3.-
   2-Oxoglutarate + Isochorismate + H+ => CO2 + Pyruvate + SHCHC  (cytosol_0)
   Genes: unknown gene

315. Biotin synthase, EC 2.8.1.6
   S-Adenosyl-L-methionine + S + Dethiobiotin => L-Methionine + H+ + BIOT + 5'-Deoxyadenosine  (cytosol_0)
   Genes: fig|1256908.6.peg.439

316. NADH dehydrogenase (menaquinone-8 & 0 protons), EC 1.6.5.3
   NADH + H+ + Menaquinone 8 => NAD + Menaquinol 8  (cytosol_0)
   Genes: fig|1256908.6.peg.109

317. fumarate reductase, EC 1.3.99.1
   Fumarate + Menaquinol 8 <=> Succinate + Menaquinone 8  (cytosol_0)
   Genes: fig|1256908.6.peg.2365 or (fig|1256908.6.peg.2365 and fig|1256908.6.peg.2366)

318. fumarate reductase, EC 1.3.99.1
   Fumarate + 2-Demethylmenaquinol 8 <=> Succinate + 2-Demethylmenaquinone 8  (cytosol_0)
   Genes: fig|1256908.6.peg.2365 or (fig|1256908.6.peg.2366 and fig|1256908.6.peg.2365)

319. quinone reductase, EC 1.6.5.2, 1.6.5.3
   NADH + H+ + 2-Demethylmenaquinone 8 => NAD + 2-Demethylmenaquinol 8  (cytosol_0)
   Genes: fig|1256908.6.peg.109

320. Glycolate oxidase
   Glycolate + 2-Demethylmenaquinone 8 => Glyoxalate + 2-Demethylmenaquinol 8  (cytosol_0)
   Genes: unknown gene and fig|1256908.6.peg.2068 and unknown gene

321. S-adenosylmethione:2-demethylmenaquinone methyltransferase
   S-Adenosyl-L-methionine + 2-Demethylmenaquinone 8 => Menaquinone 8 + H+ + S-Adenosyl-homocysteine  (cytosol_0)
   Genes: unknown gene

322. S-adenosylmethione:2-demthylmenaquinone methyltransferase (menaquinone 7)
   S-Adenosyl-homocysteine + Menaquinone 7 + H+ => S-Adenosyl-L-methionine + 2dmmq7  (cytosol_0)
   Genes: unknown gene

323. Spermidine synthase
   S-Adenosyl-L-methionine + Putrescine => Spermidine + CO2 + 5-Methylthioadenosine  (cytosol_0)
   Genes: unknown gene

324. S-Adenosyl-L-methionine hydrolase, EC 3.3.1.2
   L-Homoserine + 5-Methylthioadenosine + H+ => S-Adenosyl-L-methionine + H2O  (cytosol_0)
   Genes: unknown gene

325. 1 4 dihydroxy 2 naphthoate octaprenyltransferase
   2dmmq7 + H+ + CO2 + PPi + NADH => all-trans-Heptaprenyl diphosphate + 1-4-Dihydroxy-2-naphthoate + NAD  (cytosol_0)
   Genes: unknown gene

326. L-Lactate dehydrogenase (menaquinone), EC 1.1.2.3
   L-Lactate + Menaquinone 8 => Pyruvate + Menaquinol 8  (cytosol_0)
   Genes: fig|1256908.6.peg.2934 or fig|1256908.6.peg.2653

327. Glycolate oxidase
   Glycolate + Menaquinone 8 => Glyoxalate + Menaquinol 8  (cytosol_0)
   Genes: fig|1256908.6.peg.2068 and unknown genes

328. glycogen synthase (ADPGlc), EC 2.4.1.21
   ADPglucose + glycogen(n-1) <=> ADP + Glycogen  (cytosol_0)
   Genes: fig|1256908.6.peg.1781 or fig|1256908.6.peg.2473

329. 1 4 alpha glucan branching enzyme
   Phosphate + Glycogen <=> Glucose-1-phosphate + glycogen(n-1)  (cytosol_0)
   Genes: fig|1256908.6.peg.976 or fig|1256908.6.peg.67